Morganella_morganii_subsp_morganii_KT (TobyL98/RP2_gutFBA): genome-scale metabolic model of Morganella morganii
File Morganella_morganii_subsp_morganii_KT.mat in the GitHub repository TobyL98/RP2_gutFBA.
Stefania Magnusdottir, Almut Heinken, Laura Kutt, Dmitry Ravcheev, Eugen Bauer, Ines Thiele

The model has 1562 reactions, 1277 metabolites and 1050 genes. Metabolites by compartment: cytosol 1117, extracellular space 160.

Subsystems (reactions, genes):
- Transport, extracellular: 190, 168
- Glycerophospholipid metabolism: 183, 28
- Exchange/demand reaction: 169, 102
- Fatty acid synthesis: 129, 9
- Nucleotide interconversion: 82, 49
- Vitamin B12 metabolism: 36, 36
- Cell wall biosynthesis: 35, 26
- Folate metabolism: 31, 23
- Arginine and Proline Metabolism: 30, 37
- Lipopolysaccharide biosynthesis: 30, 22
- Valine, leucine, and isoleucine metabolism: 27, 23
- Ubiquinone and other terpenoid-quinone biosynthesis: 27, 24
- Glycolysis/gluconeogenesis: 27, 32
- Pyruvate metabolism: 25, 29
- Pyrimidine synthesis: 25, 19
- Methionine and cysteine metabolism: 24, 31
- Pentose phosphate pathway: 24, 26
- Citric acid cycle: 22, 34
- Fatty acid oxidation: 21, 8
- Glycine, serine, alanine and threonine metabolism: 20, 27
- Peptide metabolism: 18, 6
- Energy metabolism: 18, 57
- Biotin metabolism: 17, 12
- Aminosugar metabolism: 17, 17
- Pyrimidine catabolism: 17, 11
- Vitamin B2 metabolism: 15, 17
- NAD metabolism: 15, 17
- Vitamin B6 metabolism: 14, 13
- Terpenoid backbone biosynthesis: 14, 9
- CoA synthesis: 13, 11
- Propanoate metabolism: 13, 16
- Tryptophan metabolism: 13, 11
- Purine synthesis: 13, 14
- Histidine metabolism: 13, 14
- Purine catabolism: 12, 15
- Pentose and glucuronate interconversions: 12, 11
- Phenylalanine metabolism: 12, 25
- Alanine and aspartate metabolism: 11, 20
- Lysine metabolism: 10, 10
- Thiamine metabolism: 9, 8
- Heme synthesis: 9, 9
- Glutamate metabolism: 9, 15
- Glutathione metabolism: 8, 12
- Fructose and mannose metabolism: 8, 8
- Tyrosine metabolism: 7, 15
- Urea cycle: 7, 11
- Butanoate metabolism: 6, 7
- Galactose metabolism: 6, 6
- Glyoxylate and dicarboxylate metabolism: 5, 14
- Unassigned: 5, 5
- Nucleotide salvage pathway: 4, 4
- Cholesterol metabolism: 4, 3
- Nitrogen metabolism: 4, 5
- Oxidative phosphorylation: 3, 5
- Starch and sucrose metabolism: 3, 3
- Tetrahydrobiopterin metabolism: 3, 3
- Nucleotide sugar metabolism: 3, 2
- Miscellaneous: 3, 2
- Inositol phosphate metabolism: 3, 1
- ROS detoxification: 3, 5
- Sulfur metabolism: 3, 3
- Aminobenzoate degradation: 2, 2
- beta-Alanine metabolism: 2, 4
- Ascorbate and aldarate metabolism: 2, 2
- Methane metabolism: 2, 1
- tRNA Charging: 2, 2
- Selenoamino acid metabolism: 2, 2
- Benzoate degradation: 1, 1
- Biosynthesis of siderophore group nonribosomal peptides: 1, 1
- Squalene and cholesterol synthesis: 1, 1
- Vitamin A metabolism: 1, 3
- Lipoate metabolism: 1, 2
- Carbon fixation in photosynthetic organisms: 1, 1
- Naphthalene degradation: 1, 2
- Others: 1, 1
- CoA catabolism: 1, 1
- Bile acid synthesis: 1, 3
- Reactions with no subsystem: 1, 0

Biomass reaction biomass360: 35.5403 Water + 0.0030965 Nicotinamide adenine dinucleotide phosphate + 0.0030965 Nicotinamide adenine dinucleotide + 0.0030965 acyl carrier protein + 0.0030965 Coenzyme A + 0.0030965 Thiamine diphosphate + 0.21909 L-glutamate(1-) + 0.0030965 S-Adenosyl-L-methionine + 40.1102 ATP + 0.13541 GTP + 0.21909 L-glutamine + 0.015653 dTTP + 0.084104 CTP + 0.015653 dATP + 0.016388 dCTP + 0.016388 dGTP + 0.0030965 Adenosylcobalamin + 0.20083 L-aspartate(1-) + 0.0030965 Putrescine + 0.0030965 10-Formyltetrahydrofolate + 0.0030965 5,6,7,8-Tetrahydrofolate + 0.42793 L-alanine + 0.50987 Glycine + 0.079264 L-histidine + 0.37539 L-leucine + 0.21107 L-threonine + 0.0030965 2-Demethylmenaquinone 8 + 0.0030965 Menaquinone 8 + 0.076146 L-cysteine + 0.2467 L-argininium(1+) + 0.20083 L-asparagine + 0.28544 L-lysinium(1+) + 0.1278 L-methionine + 0.0030965 calcium(2+) + 0.0030965 Ubiquinone-8 + 0.010648 Phosphatidylglycerol (dioctadecanoyl, n-C18:0) + 0.010648 cardiolipin (tetraoctadecanoyl, n-C18:0) + 0.010648 Phosphatidylglycerol (14-methyl-hexadecanoyl, anteiso-C17) + 0.010648 cardiolipin (14-methyl-hexadecanoyl, anteiso-C17) + 0.010648 Phosphatidylglycerol (15-methyl-hexadecanoyl, iso-C17) + 0.010648 cardiolipin (15-methyl-hexadecanoyl, iso-C17) + 0.0030965 Co2+ + 0.090832 UTP + 0.0030965 Cu2+ + 0.0030965 Flavin adenine dinucleotide oxidized + 0.0030965 Fe2+ + 0.0030965 Protoheme + 0.0030965 Fe3+ + 0.0030965 Riboflavin + 0.0030965 Reduced glutathione + 0.17946 L-serine + 0.15452 L-phenylalanine + 0.18435 L-proline + 0.12068 L-tyrosine + 0.0030965 Spermidine + 0.025011 core oligosaccharide lipid A + 0.0030965 potassium + 0.2418 L-isoleucine + 0.047202 L-tryptophan + 0.0030965 5-Methyltetrahydrofolate + 0.0030965 magnesium + 0.0030965 Mn2+ + 0.0030965 Pyridoxal 5'-phosphate + 0.025011 Undecaprenyl diphosphate + 0.025011 Peptidoglycan polymer (n subunits) + 0.010648 phosphatidylethanolamine (dioctadecanoyl, n-C18:0) + 0.010648 Phosphatidylethanolamine (14-methyl-hexadecanoyl, anteiso-C17) + 0.010648 Phosphatidylethanolamine (15-methyl-hexadecanoyl, iso-C17) + 0.0030965 Siroheme + 0.0030965 sulfate + 0.35223 L-valine + 0.0030965 Zinc + DNA replication + Protein biosynthesis + 0.0030965 Chloride + RNA transcription => 40 proton + 39.9969 hydrogenphosphate + 0.4846 Diphosphate + 40 ADP + 0.0030965 apoprotein + 0.0030965 Cobinamide + Produced biomass + 0.0030965 5,6-Dimethylbenzimidazole + 0.025011 Peptidoglycan polymer (n-1 subunits)